Lactobacillus plantarum strain FlyG3.1.8 (Tjmoutinho/Lactobacillus): Naphthalene degradation
Organism: Lactiplantibacillus plantarum
7 reactions and 6 genes.
The model file names no subsystems; reactions are grouped by the subsystem or pathway that their identifiers have in BiGG, VMH, KEGG or MetaCyc, so a group may be only a fragment of its pathway.

reaction | equation | compartment | EC | gene rule | PMID
rxn04723_c: rxn04723 | H2O + NAD + 3-Methylsalicylaldehyde <-> NADH + 2 H+ + 3-Methylsalicylate | cytosol | 1.2.1.- | 1590_._617_._peg_._1247 | -
rxn04736_c: (2-naphthyl)methanol:NAD+ oxidoreductase | NAD + (2-Naphthyl)methanol <-> NADH + H+ + 2-Naphthaldehyde | cytosol | 1.1.1.1 | 1590_._617_._peg_._1321 or 1590_._617_._peg_._1635 or 1590_._617_._peg_._2007 or 1590_._617_._peg_._2176 or 1590_._617_._peg_._374 | -
rxn04737_c: rxn04737 | H2O + NAD + 2-Naphthaldehyde <-> NADH + 2 H+ + 2-Naphthoic acid | cytosol | 1.2.1.- | 1590_._617_._peg_._1247 | -
rxn02107_c: salicylaldehyde:NAD+ oxidoreductase | H2O + NAD + Salicylaldehyde <-> NADH + 2 H+ + SALC | cytosol | 1.2.1.-, 1.2.1.65 | 1590_._617_._peg_._1247 | -
rxn04726_c: 1-hydroxymethylnaphthalene:NAD+ oxidoreductase | NAD + 1-Naphthalenemethanol <-> NADH + H+ + 1-Naphthaldehyde | cytosol | 1.1.1.1 | 1590_._617_._peg_._1321 or 1590_._617_._peg_._1635 or 1590_._617_._peg_._2007 or 1590_._617_._peg_._2176 or 1590_._617_._peg_._374 | -
rxn04727_c: rxn04727 | H2O + NAD + 1-Naphthaldehyde <-> NADH + 2 H+ + 1-Naphthoic acid | cytosol | 1.2.1.- | 1590_._617_._peg_._1247 | -
rxn04744_c: rxn04744 | H2O + NAD + 4-Hydroxymethylsalicylaldehyde <-> NADH + 2 H+ + 4-Hydroxymethylsalicylate | cytosol | 1.2.1.- | 1590_._617_._peg_._1247 | -

Genes: 1590_._617_._peg_._1247, 1590_._617_._peg_._1321, 1590_._617_._peg_._1635, 1590_._617_._peg_._2007, 1590_._617_._peg_._2176, 1590_._617_._peg_._374